Cardiolipin Biosynthesis CL(10:0/19:0/24:0/25:0) (SMP0178913)

Organism: Homo sapiens
Category: Metabolite Pathway / Metabolic

Summary
Cardiolipin (CL) is an important component of the inner mitochondrial membrane where it constitutes about 20% of the total lipid composition. It is essential for the optimal function of numerous enzymes that are involved in mitochondrial energy metabolism (Wikipedia). Cardiolipin biosynthesis occurs mainly in the mitochondria, but there also exists an alternative synthesis route for CDP-diacylglycerol that takes place in the endoplasmic reticulum. This second route may supplement this pathway. All membrane-localized enzymes are coloured dark green in the image. First, dihydroxyacetone phosphate (or glycerone phosphate) from glycolysis is used by the cytosolic enzyme glycerol-3-phosphate dehydrogenase [NAD(+)] to synthesize sn-glycerol 3-phosphate. Second, the mitochondrial outer membrane enzyme glycerol-3-phosphate acyltransferase esterifies an acyl-group to the sn-1 position of sn-glycerol 3-phosphate to form 1-acyl-sn-glycerol 3-phosphate (lysophosphatidic acid or LPA). Third, the enzyme 1-acyl-sn-glycerol-3-phosphate acyltransferase converts LPA into phosphatidic acid (PA or 1,2-diacyl-sn-glycerol 3-phosphate) by esterifying an acyl-group to the sn-2 position of the glycerol backbone. PA is then transferred to the inner mitochondrial membrane to continue cardiolipin synthesis. Fourth, magnesium-dependent phosphatidate cytidylyltransferase catalyzes the conversion of PA into CDP-diacylglycerol. Fifth, CDP-diacylglycerol--glycerol-3-phosphate 3-phosphatidyltransferase synthesizes phosphatidylglycerophosphate (PGP). Sixth, phosphatidylglycerophosphatase and protein-tyrosine phosphatase dephosphorylates PGP to form phosphatidylglycerol (PG). Last, cardiolipin synthase catalyzes the synthesis of cardiolipin by transferring a phosphatidyl group from a second CDP-diacylglycerol to PG. It requires a divalent metal cation cofactor.

References
PMID 16678169, PMID 21173190, PMID 22409430, PMID 16460752, PMID 24549054, PMID 7772607, PMID 14702039, PMID 17974005